A KEGG organism pathway
Organism: Klebsiella pneumoniae KCTC 2242 (Prokaryotes > Bacteria > Enterobacteria > Klebsiella)
Projected from a reference pathway through KEGG orthologs, so not all of it need apply to this organism.
Only part of this genome's gene assignments is listed here.

Reaction sequence 1 (genes listed for only part of it):
Step 1: D-Glucose 1-phosphate => UDP-glucose. UTP + D-Glucose 1-phosphate <=> Diphosphate + UDP-glucose (R00289, EC 2.7.7.9). Catalysed by UTP--glucose-1-phosphate uridylyltransferase: KPN2242_14030, KPN2242_15630.
Step 2: UDP-glucose => Amylose. Reaction R00292.
Step 3: From the substrate of step 1: D-Glucose 1-phosphate => ADP-glucose. ATP + D-Glucose 1-phosphate <=> Diphosphate + ADP-glucose (R00948, EC 2.7.7.27). Catalysed by glucose-1-phosphate adenylyltransferase: glgC (KPN2242_22000).
Step 4: ADP-glucose => Amylose. ADP-glucose + Amylose <=> ADP + Amylose (R02421, EC 2.4.1.21). Catalysed by starch synthase: glgA (KPN2242_21995).
Step 5: Amylose <=> Starch (R02110, EC 2.4.1.18). Catalysed by 1,4-alpha-glucan branching enzyme: KPN2242_22010.

Reaction sequence 2:
Step 1: Starch => D-Glucose 1-phosphate. Starch + Orthophosphate <=> Amylose + D-Glucose 1-phosphate (R02111, EC 2.4.1.1). Catalysed by glycogen phosphorylase: KPN2242_21960, KPN2242_21990; 4-alpha-glucanotransferase: malQ (KPN2242_21955); pullulanase: KPN2242_03250; glycogen debranching enzyme: KPN2242_22005.
Step 2: D-Glucose 1-phosphate <=> D-Glucose 6-phosphate (R08639, EC 5.4.2.2). Catalysed by phosphoglucomutase: KPN2242_06390.

Further reactions:
D-Glucose => D-Glucose 6-phosphate. ATP + D-Glucose <=> ADP + D-Glucose 6-phosphate (R00299, EC 2.7.1.2). Catalysed by glucokinase: glk (KPN2242_16780).
alpha,alpha-Trehalose => D-Glucose. alpha,alpha-Trehalose + H2O <=> 2 D-Glucose (R00010, EC 3.2.1.28). Catalysed by alpha,alpha-trehalase: treA (KPN2242_14475), treF (KPN2242_22360).
D-Glucose 6-phosphate <=> D-Fructose 6-phosphate (R00771, EC 5.3.1.9). Catalysed by glucose-6-phosphate isomerase: pgi (KPN2242_00105).
UDP-glucose + D-Glucose 6-phosphate => alpha,alpha'-Trehalose 6-phosphate. UDP-glucose + alpha-D-Glucose 6-phosphate <=> UDP + alpha,alpha'-Trehalose 6-phosphate (R02737, EC 2.4.1.15). Catalysed by trehalose 6-phosphate synthase: KPN2242_14940.
alpha,alpha'-Trehalose 6-phosphate => D-Glucose + D-Glucose 6-phosphate. H2O + alpha,alpha'-Trehalose 6-phosphate <=> D-Glucose + D-Glucose 6-phosphate (R00837, EC 3.2.1.122, 3.2.1.93). Catalysed by trehalose-6-phosphate hydrolase: KPN2242_01315; maltose-6'-phosphate glucosidase: KPN2242_11320, KPN2242_23510.
alpha,alpha'-Trehalose 6-phosphate => alpha,alpha-Trehalose. alpha,alpha'-Trehalose 6-phosphate + H2O <=> alpha,alpha-Trehalose + Orthophosphate (R02778, EC 3.1.3.12). Catalysed by trehalose 6-phosphate phosphatase: KPN2242_14945.
alpha,alpha-Trehalose => alpha,alpha'-Trehalose 6-phosphate. alpha,alpha-Trehalose + Protein N(pi)-phospho-L-histidine <=> alpha,alpha'-Trehalose 6-phosphate + Protein histidine (R02780, EC 2.7.1.201). Catalysed by sugar PTS system EIIA component: KPN2242_16885; trehalose PTS system EIIBC or EIIBCA component: KPN2242_01320.
Cellobiose => D-Glucose. Cellobiose + H2O <=> 2 D-Glucose (R00306, EC 3.2.1.21). Catalysed by beta-glucosidase: KPN2242_15900.
Cellobiose => 6-Phospho-beta-D-glucosyl-(1,4)-D-glucose. Protein N(pi)-phospho-L-histidine + Cellobiose <=> Protein histidine + 6-Phospho-beta-D-glucosyl-(1,4)-D-glucose (R11172, EC 2.7.1.205). Catalysed by cellobiose PTS system EIIA component: KPN2242_09280, KPN2242_12020, KPN2242_18335, KPN2242_23365, KPN2242_24790; cellobiose PTS system EIIB component: KPN2242_01300, KPN2242_09270, KPN2242_18325, KPN2242_23355, KPN2242_24795; cellobiose PTS system EIIC component: KPN2242_01310, KPN2242_02255, KPN2242_09275, KPN2242_18320, KPN2242_18330, KPN2242_19205, KPN2242_23360.
6-Phospho-beta-D-glucosyl-(1,4)-D-glucose => D-Glucose 6-phosphate + D-Glucose. 6-Phospho-beta-D-glucosyl-(1,4)-D-glucose + H2O <=> D-Glucose + D-Glucose 6-phosphate (R00839, EC 3.2.1.86). Catalysed by 6-phospho-beta-glucosidase: KPN2242_01305, KPN2242_09290, KPN2242_09660; 6-phospho-beta-glucosidase: KPN2242_07050, KPN2242_12735, KPN2242_15935, celA (KPN2242_17175), KPN2242_18220, phospho-beta-glucosidase (KPN2242_18305), KPN2242_19200, KPN2242_19795.
Cellodextrin => Cellobiose + D-Glucose. Cellodextrin + (n-2) H2O <=> (n-2) D-Glucose + Cellobiose (R02887, EC 3.2.1.21). Catalysed by beta-glucosidase: KPN2242_15900.
Starch <=> Dextrin + Maltose (R02112, EC 3.2.1.1). Catalysed by alpha-amylase: KPN2242_15060, malS (KPN2242_22735); maltose alpha-D-glucosyltransferase / alpha-amylase: KPN2242_12095.
Maltose => D-Glucose. Maltose + H2O <=> 2 D-Glucose (R00028, EC 3.2.1.20). Catalysed by alpha-glucosidase: KPN2242_04120, KPN2242_07080.
Maltose <=> alpha,alpha-Trehalose (R01557, EC 5.4.99.16). Catalysed by maltose alpha-D-glucosyltransferase / alpha-amylase: KPN2242_12095.
Maltose => Maltose 6'-phosphate. Protein N(pi)-phospho-L-histidine + Maltose <=> Protein histidine + Maltose 6'-phosphate (R04111, EC 2.7.1.208). Catalysed by alpha-glucoside PTS system EIICB component: KPN2242_11325, KPN2242_23145, KPN2242_23515; sugar PTS system EIIA component: KPN2242_16885; maltose/glucose PTS system EIICB component: KPN2242_10345.
Maltose 6'-phosphate => D-Glucose + D-Glucose 6-phosphate. H2O + Maltose 6'-phosphate <=> D-Glucose + D-Glucose 6-phosphate (R00838, EC 3.2.1.122). Catalysed by maltose-6'-phosphate glucosidase: KPN2242_11320, KPN2242_23510.
Maltose => D-Glucose + Amylose. Amylose + n D-Glucose <=> n Maltose (R05196, EC 2.4.1.25). Catalysed by 4-alpha-glucanotransferase: malQ.
Maltodextrin => Maltose. Maltodextrin + H2O <=> Maltose (R11262, EC 3.2.1.1). Catalysed by alpha-amylase: KPN2242_15060, malS; maltose alpha-D-glucosyltransferase / alpha-amylase: KPN2242_12095.
Sucrose => D-Glucose + D-Fructose. Sucrose + H2O <=> D-Fructose + D-Glucose (R00801, EC 3.2.1.20, 3.2.1.26). Catalysed by alpha-glucosidase: KPN2242_04120, KPN2242_07080; beta-fructofuranosidase: beta-fructofuranosidase (KPN2242_05350), KPN2242_19260.
D-Fructose => D-Fructose 6-phosphate. ATP + D-Fructose <=> ADP + D-Fructose 6-phosphate (R00760, EC 2.7.1.4). Catalysed by fructokinase: KPN2242_04085, KPN2242_05365, KPN2242_18340.
Sucrose => Sucrose 6-phosphate. Sucrose + Protein N(pi)-phospho-L-histidine <=> Sucrose 6-phosphate + Protein histidine (R00811, EC 2.7.1.211). Catalysed by sucrose PTS system EIIBCA or EIIBC component: KPN2242_05355.
Sucrose 6-phosphate => D-Fructose + D-Glucose 6-phosphate. Sucrose 6-phosphate + H2O <=> D-Fructose + D-Glucose 6-phosphate (R03921, EC 3.2.1.26). Catalysed by beta-fructofuranosidase: beta-fructofuranosidase, KPN2242_19260.
UDP-glucose => Cellulose. UDP-glucose + Cellulose <=> UDP + Cellulose (R02889, EC 2.4.1.12). Catalysed by cellulose synthase (UDP-forming): bcsA (KPN2242_22435), KPN2242_22485.
beta-D-Glucoside => D-Glucose. beta-D-Glucoside + H2O <=> D-Glucose + ROH (R03527, EC 3.2.1.21). Catalysed by beta-glucosidase: KPN2242_15900.

Name of this pathway: Starch and sucrose metabolism - Klebsiella pneumoniae KCTC 2242
KEGG pathway kpo00500
Class: Metabolism > Carbohydrate metabolism

Modules complete in this genome:
Glycogen degradation, glycogen => glucose-6P (M00855)
Glycogen biosynthesis, glucose-1P => glycogen/starch (M00854)
